Lactobacillus sakei strain RI-403 (Tjmoutinho/Lactobacillus): Glutathione metabolism
Organism: Latilactobacillus sakei
4 reactions and 3 genes.
The model file names no subsystems; reactions are grouped by the subsystem or pathway that their identifiers have in BiGG, VMH, KEGG or MetaCyc, so a group may be only a fragment of its pathway.

reaction | equation | compartment | EC | gene rule | PMID
rxn00650_c: L-cysteinylglycine dipeptidase | H2O + Cys-Gly <=> Glycine + L-Cysteine | cytosol | 3.4.11.1, 3.4.11.2, 3.4.11.23 | 1599__SBML_DOT&SBML_DOT__peg_._475 | -
rxn00646_c: L-Glutamate:L-cysteine gamma-ligase (ADP-forming) | ATP + L-Glutamate + L-Cysteine => ADP + Phosphate + H+ + gamma-Glutamylcysteine | cytosol | 6.3.2.2 | 1599__SBML_DOT&SBML_DOT__peg_._1530 | -
rxn00350_c: glutathione gamma-glutamylaminopeptidase | L-Glutamate + Cys-Gly => H2O + GSH | cytosol | 2.3.2.2, 3.4.19.13 | - | -
rxn06060_c: Thiosulfate:thiol sulfurtransferase | 2 GSH + H2S2O3 <=> H+ + Sulfite + Oxidized glutathione + H2S | cytosol | 2.8.1.3 | 1599__SBML_DOT&SBML_DOT__peg_._328 | -

Genes: 1599__SBML_DOT&SBML_DOT__peg_._1530, 1599__SBML_DOT&SBML_DOT__peg_._475, 1599__SBML_DOT&SBML_DOT__peg_._328